One subsystem of output (mishakula-group/BioEMMA_article), a genome-scale metabolic model of an organism or community that the file does not name: 5 reactions and 9 genes.

- H2O + NAD + 4-Hydroxymuconic semialdehyde => 2 H+ + NADH + Maleylacetate in the cytosol. 4-Hydroxymuconic-semialdehyde:NAD+ oxidoreductase (EC 1.2.1.61), encoded by BJKHBEAE_00715 or BJKHBEAE_02900 or BJKHBEAE_02964 or BJKHBEAE_03328 or BJKHBEAE_03393 or BJKHBEAE_03969 or BJKHBEAE_04001 or BJKHBEAE_04169.
- H+ + NADH + Maleylacetate => NAD + 3-Oxoadipate in the cytosol. 3-oxoadipate:NAD+ oxidoreductase (EC 1.3.1.32), encoded by BJKHBEAE_00715 or BJKHBEAE_02900 or BJKHBEAE_02964 or BJKHBEAE_03328 or BJKHBEAE_03393 or BJKHBEAE_03969 or BJKHBEAE_04001 or BJKHBEAE_04169.
- H+ + NADPH + Maleylacetate => NADP + 3-Oxoadipate in the cytosol. 3-oxoadipate:NADP+ oxidoreductase (EC 1.3.1.32), encoded by BJKHBEAE_00715 or BJKHBEAE_02900 or BJKHBEAE_02964 or BJKHBEAE_03328 or BJKHBEAE_03393 or BJKHBEAE_03969 or BJKHBEAE_04001 or BJKHBEAE_04169.
- H+ + NADPH + Chinone => NADP + Quinol in the cytosol. NADPH:p-benzoquinone oxidoreductase (EC 1.6.5.6), encoded by BJKHBEAE_03601.
- H+ + NADH + 5-Methylmaleylacetate => NAD + 2-Methyl-3-oxoadipate in the cytosol. maleylacetate reductase (EC 1.3.1.32), encoded by BJKHBEAE_00715 or BJKHBEAE_02900 or BJKHBEAE_02964 or BJKHBEAE_03328 or BJKHBEAE_03393 or BJKHBEAE_03969 or BJKHBEAE_04001 or BJKHBEAE_04169.

Subsystem: 4-nitrophenol degradation I